Lactobacillus suebicus DSM 5007 = KCTC 3549 (Tjmoutinho/Lactobacillus), a genome-scale metabolic model of Paucilactobacillus suebicus DSM 5007 = KCTC 3549: subsystems with one or two reactions
The model file names no subsystems; reactions are grouped by the subsystem or pathway that their identifiers have in BiGG, VMH, KEGG or MetaCyc, so a group may be only a fragment of its pathway.

Limonene and pinene degradation
1. trans-2-Methyl-5-isopropylhexa-2,5-dienal dehydrogenase, EC 1.2.1.-
   H2O + NAD + trans-2-Methyl-5-isopropylhexa-2,5-dienal <-> NADH + 2 H+ + trans-2-Methyl-5-isopropylhexa-2,5-dienoic acid  (cytosol)
   Genes: 1423807_._3_._peg_._1716 or 1423807_._3_._peg_._650
2. cis-2-Methyl-5-isopropylhexa-2,5-dienal dehydrogenase, EC 1.2.1.-
   H2O + NAD + cis-2-Methyl-5-isopropylhexa-2,5-dienal <-> NADH + 2 H+ + cis-2-Methyl-5-isopropylhexa-2,5-dienoic acid  (cytosol)
   Genes: 1423807_._3_._peg_._1716 or 1423807_._3_._peg_._650

S-adenosyl-L-methionine cycle I
1. S-ribosylhomocysteine lyase, EC 4.4.1.21
   S-Ribosylhomocysteine -> Homocysteine + 4-5-dihydroxy-2-3-pentanedione  (cytosol)
   Genes: 1423807_._3_._peg_._162

superpathway of purines degradation in plants
1. Guanosine aminohydrolase, EC 3.5.4.15
   H2O + H+ + Guanosine <-> NH3 + Xanthosine  (cytosol)
   Genes: 1423807_._3_._peg_._2419

superpathway of (Kdo)2-lipid A biosynthesis
1. D-arabinose-5-phosphate aldose-ketose-isomerase, EC 5.3.1.13
   D-Arabinose5-phosphate <-> D-Ribulose5-phosphate  (cytosol)
   Genes: 1423807_._3_._peg_._1999

(aminomethyl)phosphonate degradation
1. diphosphate phosphohydrolase, EC 3.6.1.1
   H2O + PPi -> 2 Phosphate + H+  (cytosol)
   Genes: 1423807_._3_._peg_._685

Phosphonate and phosphinate metabolism
1. CTP:ethanolamine-phosphate cytidylyltransferase, EC 2.7.7.14
   CTP + Ciliatine <-> PPi + H+ + CMPciliatine  (cytosol)
   Genes: 1423807_._3_._peg_._1407

Ascorbate and aldarate metabolism
1. galactarate hydro-lyase (5-dehydro-4-deoxy-D-glucarate-forming), EC 4.2.1.42
   D-Mucic acid -> H2O + 5-Dehydro-4-deoxy-D-glucarate  (cytosol)
   Genes: 1423807_._3_._peg_._1206
2. rxn07493, EC 2.7.7.-, 2.7.7.69
   Phosphate + H+ + GDP-L-galactose <-> GDP + L-Galactose 1-phosphate  (cytosol)
   Genes: 1423807_._3_._peg_._666

2-deoxy-D-glucose 6-phosphate degradation
1. 2-deoxy-D-gluconate 3-dehydrogenase, EC 1.1.1.125
   NAD + 2-Deoxy-D-gluconate <-> NADH + H+ + 3-Dehydro-2-deoxy-D-gluconate  (cytosol)
   Genes: 1423807_._3_._peg_._1998

Inositol phosphate metabolism
1. 1D-myo-Inositol 1-phosphate phosphohydrolase, EC 3.1.3.25
   H2O + Inositol 1-phosphate -> Phosphate + L-Inositol  (cytosol)
   Genes: 1423807_._3_._peg_._2340
2. 1D-myo-Inositol 4-phosphate phosphohydrolase, EC 3.1.3.25
   H2O + Inositol 4-phosphate -> Phosphate + L-Inositol  (cytosol)
   Genes: 1423807_._3_._peg_._2340

pyruvate fermentation to opines
1. N-(D-1-carboxyethyl)-beta-alanine:NAD+ oxidoreductase (beta-alanine-forming), EC 1.5.1.26
   H2O + NAD + beta-Alanopine <-> NADH + Pyruvate + H+ + beta-Alanine  (cytosol)
   Genes: 1423807_._3_._peg_._669

fructan biosynthesis
1. sucrose:sucrose 1'-beta-D-fructosyltransferase, EC 2.4.1.99
   2 Sucrose <-> D-Glucose + 1F-beta-D-Fructosylsucrose  (cytosol)
   Genes: 1423807_._3_._peg_._2025 or 1423807_._3_._peg_._589

glycerol degradation I
1. glycerol transport in/out via diffusion reversible
   Glycerol [cytosol] <-> Glycerol [extracellular]
   Genes: 1423807_._3_._peg_._1117 or 1423807_._3_._peg_._2052 or 1423807_._3_._peg_._2338

citrate lyase activation
1. ATP:3'-dephospho-CoA 5-triphosphoribosyltransferase, EC 2.4.2.52, 2.7.8.25
   ATP + Dephospho-CoA <-> Adenine + 2'-(5''-triphosphoribosyl)-3'-dephospho-CoA  (cytosol)
   Genes: 1423807_._3_._peg_._95

Sphingolipid metabolism
1. Acylneuraminyl hydrolase, EC 3.2.1.18
   Neu5Ac + Cerebroside <-> H2O + GM4  (cytosol)
   Genes: 1423807_._3_._peg_._2006

Clavulanic acid biosynthesis
1. rxn03762, EC 2.5.1.66
   L-Arginine + Glyceraldehyde3-phosphate <-> Phosphate + H+ + L-N2-(2-Carboxyethyl)arginine  (cytosol)
   Genes: 1423807_._3_._peg_._81 or 1423807_._3_._peg_._907

Aminobenzoate degradation
1. Acylamide aminohydrolase, EC 3.5.1.4
   H2O + Benzamide -> NH3 + Benzoate  (cytosol)
   Genes: 1423807_._3_._peg_._1272

Synthesis and degradation of ketone bodies
1. acetyl-CoA:acetoacetyl-CoA C-acetyltransferase (thioester-hydrolysing, carboxymethyl-forming), EC 2.3.3.10, 4.1.3.5
   H2O + Acetyl-CoA + Acetoacetyl-CoA -> CoA + H+ + HMG-CoA  (cytosol)
   Genes: 1423807_._3_._peg_._2158

Arachidonic acid metabolism
1. Glutathione: 15-HPETE oxidoreductase, EC 1.11.1.9
   2 GSH + 15(S)-HPETE <-> H2O + Oxidized glutathione + 15(S)-HETE  (cytosol)
   Genes: 1423807_._3_._peg_._903
2. Glutathione: 5-HPETE oxidoreductase, EC 1.11.1.9
   2 GSH + 5(S)-HPETE <-> H2O + Oxidized glutathione + 5-HETE  (cytosol)
   Genes: 1423807_._3_._peg_._903

Ether lipid metabolism
1. rxn07261, EC 2.7.8.1
   CMP + 2 H+ + Plasmenylethanolamine <-> CDPethanolamine + 1-Alkenyl-2-acylglycerol  (cytosol)
   Genes: 1423807_._3_._peg_._2379
2. CDPethanolamine:1-alkyl-2-acylglycerol ethanolaminephosphotransferase, EC 2.7.8.1
   CDPethanolamine + 1-Alkyl-2-acylglycerol <-> CMP + 2 H+ + 1-Alkyl-2-acylglycerophosphoethanolamine  (cytosol)
   Genes: 1423807_._3_._peg_._2379

Lipoic acid metabolism
1. ATP:lipoate adenylyltransferase, EC 2.7.7.63
   ATP + Lipoate <-> PPi + Lipoyl-AMP  (cytosol)
   Genes: 1423807_._3_._peg_._1686

succinoglycan biosynthesis
1. UDP galactose:undecaprenyl-phosphate galactose phosphotransferase, EC 2.7.8.6
   UDP-galactose + Undecaprenylphosphate <-> UMP + alpha-D-Galactosyl-diphosphoundecaprenol  (cytosol)
   Genes: 1423807_._3_._peg_._764

Selenocompound metabolism
1. selenophosphate:L-seryl-tRNASec selenium transferase, EC 2.9.1.1
   H+ + Selenophosphate + L-Seryl-tRNA(Sec) <-> Phosphate + L-Selenocysteinyl-tRNA(Sec)  (cytosol)
   Genes: 1423807_._3_._peg_._143

Polycyclic aromatic hydrocarbon degradation
1. rxn03921, EC 1.2.1.-
   H2O + NAD + 1-Hydroxy-2-naphthaldehyde <-> NADH + 2 H+ + 1-Hydroxy-2-naphthoate  (cytosol)
   Genes: 1423807_._3_._peg_._1716 or 1423807_._3_._peg_._650
2. 2-formylbenzoate:NAD+ oxidoreductase, EC 1.2.1.78
   H2O + NAD + o-Formylbenzoic acid <-> NADH + 2 H+ + Phthalate  (cytosol)
   Genes: 1423807_._3_._peg_._1716 or 1423807_._3_._peg_._650

Chloroalkane and chloroalkene degradation
1. trans-3-Chloro-2-propene-1-ol:NAD+ oxidoreductase, EC 1.1.1.1
   NAD + trans-3-Chloro-2-propene-1-ol <-> NADH + H+ + 3-Chloroallyl aldehyde  (cytosol)
   Genes: 1423807_._3_._peg_._1289 or 1423807_._3_._peg_._1370 or 1423807_._3_._peg_._1400 or 1423807_._3_._peg_._199 or 1423807_._3_._peg_._512 or 1423807_._3_._peg_._737
2. cis-3-Chloro-2-propene-1-ol:NAD+ oxidoreductase, EC 1.1.1.1
   NAD + cis-3-Chloro-2-propene-1-ol <-> NADH + H+ + cis-3-Chloroallyl aldehyde  (cytosol)
   Genes: 1423807_._3_._peg_._1289 or 1423807_._3_._peg_._1370 or 1423807_._3_._peg_._1400 or 1423807_._3_._peg_._199 or 1423807_._3_._peg_._512 or 1423807_._3_._peg_._737

Flavone and flavonol biosynthesis
1. S-Adenosyl-L-methionine:5,7,4'-trihydroxyflavone 4'-O-methyltransferase, EC 2.1.1.75
   S-Adenosyl-L-methionine + Apigenin <-> S-Adenosyl-homocysteine + H+ + Acacetin  (cytosol)
   Genes: 1423807_._3_._peg_._1219

rubber biosynthesis
1. Farnesyl diphosphate:Isopentenyl diphosphate farnesyl cistransferase, EC 2.5.1.-
   Isopentenyldiphosphate + Farnesyldiphosphate -> PPi + H+ + trans,trans,cis-Geranylgeranyl diphosphate  (cytosol)
   Genes: 1423807_._3_._peg_._266

Nitrogen metabolism
1. nitrite:NADP+ oxidoreductase, EC 1.7.1.2, 1.7.1.3
   H2O + NADP + Nitrite <-> NADPH + H+ + Nitrate  (cytosol)
   Genes: 1423807_._3_._peg_._2260

sophoraflavanone G biosynthesis
1. dimethylallyl-diphosphate:leachianone-G 2''-dimethylallyltransferase, EC 2.5.1.71
   DMAPP + Leachianone G <-> PPi + H+ + Sophoraflavanone G  (cytosol)
   Genes: 1423807_._3_._peg_._1377

Fatty Acid Degradation
1. primary_alcohol:NAD+ oxidoreductase, EC 1.1.1.1, 1.1.1.71
   NAD + 1-Alcohol <-> NADH + H+ + RCHO  (cytosol)
   Genes: 1423807_._3_._peg_._1289 or 1423807_._3_._peg_._1370 or 1423807_._3_._peg_._1400 or 1423807_._3_._peg_._199 or 1423807_._3_._peg_._512 or 1423807_._3_._peg_._737
2. Acetyl-CoA:acetyl-CoA C-acetyltransferase, EC 2.3.1.9
   2 Acetyl-CoA -> CoA + Acetoacetyl-CoA  (cytosol)

heterolactic fermentation
1. rxn11040, EC 1.1.1.343, 1.1.1.44
   NAD + 6-Phospho-D-gluconate <-> NADH + CO2 + D-Ribulose5-phosphate  (cytosol)
   Genes: 1423807_._3_._peg_._215 or 1423807_._3_._peg_._240

ATP biosynthesis
1. F(1)-ATPase, EC 3.6.3.14, 7.1.2.2
   ADP [cytosol] + Phosphate [cytosol] + 4 H+ [extracellular] <-> H2O [cytosol] + ATP [cytosol] + 3 H+ [cytosol]
   Genes: 1423807_._3_._peg_._83 and 1423807_._3_._peg_._84 and 1423807_._3_._peg_._85 and 1423807_._3_._peg_._86 and 1423807_._3_._peg_._87

D-Alanine metabolism
1. alanine racemase, EC 5.1.1.1
   L-Alanine <-> D-Alanine  (cytosol)
   Genes: 1423807_._3_._peg_._1618 or 1423807_._3_._peg_._2233
2. D-AlanineD-Alanine ligase (ADP-forming), EC 6.3.2.4
   ATP + 2 D-Alanine -> ADP + Phosphate + H+ + Ala-Ala  (cytosol)

Lipopolysaccharide biosynthesis
1. CTP:3-deoxy-D-manno-octulosonate cytidylyltransferase, EC 2.7.7.38
   CTP + KDO -> PPi + H+ + CMP-KDO  (cytosol)
   Genes: 1423807_._3_._peg_._267

superpathway of methylglyoxal degradation
1. D-lactate dehydrogenase, EC 1.1.-.-, 1.1.2.4, 1.1.5.-
   D-Lactate + Ubiquinone-8 -> Pyruvate + Ubiquinol-8  (cytosol)
   Genes: 1423807_._3_._peg_._1799 or 1423807_._3_._peg_._261

aerobic respiration I (cytochrome c)
1. dihydronicotinamide adenine dinucleotide-coenzyme Q reductase, EC 1.6.5.2, 1.6.5.3, 1.6.5.9
   NADH + H+ + Ubiquinone-8 -> NAD + Ubiquinol-8  (cytosol)
   Genes: 1423807_._3_._peg_._373

dibenzothiophene desulfurization
1. 2'-hydroxybiphenyl-2-sulfinate sulfohydrolase, EC 3.13.1.3
   H2O + 2'-Hydroxybiphenyl-2-sulfinate <-> Sulfite + 2-Biphenylol  (cytosol)
   Genes: 1423807_._3_._peg_._1666

Carotenoid biosynthesis
1. violaxanthin-neoxanthin isomerase (epoxide-opening), EC 5.3.99.9
   Violaxanthin <-> Neoxanthin  (cytosol)
   Genes: 1423807_._3_._peg_._1029 or 1423807_._3_._peg_._1222
2. violaxanthin-neoxanthin isomerase (epoxide-opening), EC 5.3.99.9
   9'-cis-Neoxanthin <-> 9-cis-Violaxanthin  (cytosol)
   Genes: 1423807_._3_._peg_._1029 or 1423807_._3_._peg_._1222

Cyanoamino acid metabolism
1. (Z)-phenylacetaldehyde-oxime hydro-lyase, EC 4.99.1.7
   (Z)-Phenylacetaldehyde oxime <-> H2O + Benzyl cyanide  (cytosol)
   Genes: 1423807_._3_._peg_._1618

Metabolism of xenobiotics by cytochrome P450
1. Trichloroethanol:NAD+ oxidoreductase, EC 1.1.1.1
   NADH + H+ + Chloral hydrate <-> H2O + NAD + Trichloroethanol  (cytosol)
   Genes: 1423807_._3_._peg_._1289 or 1423807_._3_._peg_._1370 or 1423807_._3_._peg_._1400 or 1423807_._3_._peg_._199 or 1423807_._3_._peg_._512 or 1423807_._3_._peg_._737

Glycosphingolipid biosynthesis - ganglio series
1. CMP-N-acetylneuraminate:alpha-N-acetylneuraminyl-2,3-beta-D-galactoside alpha-2,8-N-acetylneuraminyltransferase, EC 2.4.99.8
   CMP-N-acetylneuraminate + GM3 <-> CMP + H+ + GD3  (cytosol)
   Genes: 1423807_._3_._peg_._1339

Benzoate degradation
1. 4-Carboxymuconolactone carboxy-lyase, EC 4.1.1.44
   H+ + 4-Carboxymuconolactone -> CO2 + 3-oxoadipate-enol-lactone  (cytosol)
   Genes: 1423807_._3_._peg_._2596
2. 4-hydroxybenzoate,NADPH:oxygen oxidoreductase (1-hydroxylating, decarboxylating), EC 1.14.13.64
   H2O + NADP + CO2 + Quinol -> NADPH + O2 + 2 H+ + 4-Hydroxybenzoate  (cytosol)

L-methionine salvage from L-homocysteine
1. S-methylmethionine homocysteine transmethylase, EC 2.1.1.10
   Homocysteine + S-Methyl-L-methionine <-> 2 L-Methionine + H+  (cytosol)
   Genes: 1423807_._3_._peg_._1623

Zeatin biosynthesis
1. 2-Isopentenyl-diphosphate:ATP delta2-isopentenyltransferase, EC 2.5.1.-, 2.5.1.112
   ATP + DMAPP <-> PPi + H+ + Isopentenyl-ATP  (cytosol)
   Genes: 1423807_._3_._peg_._1103
2. 2-Isopentenyl-diphosphate:ADP delta2-isopentenyltransferase, EC 2.5.1.-, 2.5.1.112
   ADP + DMAPP <-> PPi + H+ + Isopentenyl-ADP  (cytosol)
   Genes: 1423807_._3_._peg_._1103

long-chain fatty acid activation
1. acyl-coenzyme A ligase, EC 6.2.1.3
   ATP + CoA + ocdca -> PPi + AMP + H+ + strcoa  (cytosol)
   Genes: 1423807_._3_._peg_._942
2. acyl-coenzyme A ligase, EC 6.2.1.3
   ATP + CoA + Myristic acid -> PPi + AMP + H+ + Myristoyl-CoA  (cytosol)
   Genes: 1423807_._3_._peg_._942

L-lysine biosynthesis V
1. rxn04658, EC 1.2.1.-
   NADPH + H+ + N2-Acetyl-L-aminoadipyl-delta-phosphate -> NADP + Phosphate + N2-Acetyl-L-aminoadipate semialdehyde  (cytosol)
   Genes: 1423807_._3_._peg_._1716 or 1423807_._3_._peg_._650

Sesquiterpenoid and triterpenoid biosynthesis
1. (2E,6E)-farnesyl-diphosphate lyase [(3E,6E)-alpha-farnesene-forming], EC 4.2.3.46
   Farnesyldiphosphate <-> PPi + H+ + alpha-Farnesene  (cytosol)
   Genes: 1423807_._3_._peg_._1443

Drug metabolism - other enzymes
1. 5-fluorouridine monophosphate:diphosphate phospho-alpha-D-ribosyl-transferase, EC 2.4.2.10
   PRPP + 5-FU <-> PPi + 5-Fluorouridine monophosphate  (cytosol)
   Genes: 1423807_._3_._peg_._1680
2. 5'-deoxy-5-fluorocytidine aminohydrolase, EC 3.5.4.5
   H2O + H+ + 5'-Deoxy-5-fluorocytidine <-> NH3 + Doxifluridine  (cytosol)
   Genes: 1423807_._3_._peg_._1342

Styrene degradation
1. AMID5, EC 3.5.1.4
   H2O + Acrylamide -> NH3 + Acrylate  (cytosol)
   Genes: 1423807_._3_._peg_._1272

C5-Branched dibasic acid metabolism
1. methyloxaloacetate carboxy-lyase (2-oxobutanoate-forming), EC 4.1.1.3
   CO2 + 2-Oxobutyrate <-> H+ + Methyloxaloacetate  (cytosol)
   Genes: 1423807_._3_._peg_._1849

Tyrosine metabolism
1. 4-Hydroxyphenylpyruvate:oxygen oxidoreductase (decarboxylating), EC 1.2.3.13
   O2 + 2 p-hydroxyphenylpyruvate <-> 2 CO2 + 2 4-Hydroxyphenylacetate  (cytosol)
   Genes: 1423807_._3_._peg_._1759 or 1423807_._3_._peg_._2101
2. 3,4-Dihydroxyphenylethyleneglycol:NAD+ oxidoreductase, EC 1.1.1.1
   NAD + 3,4-Dihydroxyphenylethyleneglycol <-> NADH + H+ + 3,4-Dihydroxymandelaldehyde  (cytosol)
   Genes: 1423807_._3_._peg_._1289 or 1423807_._3_._peg_._1370 or 1423807_._3_._peg_._1400 or 1423807_._3_._peg_._199 or 1423807_._3_._peg_._512 or 1423807_._3_._peg_._737

sedoheptulose bisphosphate bypass
1. ATP:Sedoheptulose 7-phosphate 1-phosphotransferase, EC 2.7.1.11
   ATP + Sedoheptulose7-phosphate <-> ADP + H+ + Sedoheptulose 1,7-bisphosphate  (cytosol)
   Genes: 1423807_._3_._peg_._1077 or 1423807_._3_._peg_._877

pentose phosphate pathway (oxidative branch) I
1. D-glucose-6-phosphate:NADP+ 1-oxidoreductase, EC 1.1.1.363, 1.1.1.49
   NADP + D-glucose-6-phosphate <-> NADPH + H+ + 6-phospho-D-glucono-1-5-lactone  (cytosol)
   Genes: 1423807_._3_._peg_._239

superpathway of pentose and pentitol degradation
1. D-Arabinonate hydro-lyase, EC 4.2.1.5
   D-Arabinonate <-> H2O + 2-Dehydro-3-deoxy-D-xylonate  (cytosol)
   Genes: 1423807_._3_._peg_._896

superpathway of branched chain amino acid biosynthesis
1. ketol-acid reductoisomerase (2-Acetolactate), EC 1.1.1.86
   NADPH + H+ + 2-Aceto-2-hydroxybutanoate -> NADP + 2,3-Dihydroxy-3-methylvalerate  (cytosol)

poly(ribitol phosphate) wall teichoic acid biosynthesis I (B. subtilis)
1. UDP-N-acetyl-D-mannosamine:N-acetyl-beta-D-glucosaminyldiphosphoundecaprenol beta-1,4-N-acetylmannosaminyltransferase, EC 2.4.1.187
   UDP-N-acetyl-D-mannosamine + Undecaprenyl diphospho N-acetyl-glucosamine -> UDP + N-Acetyl-beta-D-mannosaminyl-1,4-N-acetyl-D- glucosaminyldiphosphoundecaprenol  (cytosol)

Sulfur metabolism
1. hydrogen-sulfide:NADP+ oxidoreductase, EC 1.8.1.2, 1.8.2.2
   3 NADPH + 3 H+ + Sulfite -> 3 H2O + 3 NADP + H2S  (cytosol)

enterobacterial common antigen biosynthesis
1. UDP-N-acetyl-D-glucosamine:undecaprenyl-phosphate N-acetyl-D-glucosamine phosphotransferase, EC 2.7.8.33
   UDP-N-acetylglucosamine + Undecaprenylphosphate -> UMP + Undecaprenyl diphospho N-acetyl-glucosamine  (cytosol)

L-isoleucine degradation I
1. (S)-3-methyl-2-oxopentanoate:NAD+ 2-oxidoreductase (CoA-methylbutanoylating), EC 1.2.1.-, 1.2.1.25
   NAD + CoA + 3MOP -> NADH + CO2 + 2-Methylbutyryl-CoA  (cytosol)

superpathway of ergosterol biosynthesis I
1. Squalene synthase, EC 2.5.1.21
   NADP + 2 PPi + H+ + Supraene -> NADPH + 2 Farnesyldiphosphate  (cytosol)

L-leucine degradation I
1. 4-methyl-2-oxopentanoate:NAD+ oxidoreductase (CoA-mehtylpropanoylating), EC 1.2.1.25
   NAD + CoA + 4MOP -> NADH + CO2 + Isovaleryl-CoA  (cytosol)